Lactobacillus rhamnosus strain Lrh3 (Tjmoutinho/Lactobacillus): Reactions with no subsystem (part 1 of 2)
Organism: Lacticaseibacillus rhamnosus
299 reactions and 243 genes.

- H2O + N-Acyl-L-aspartate ⇌ L-Aspartate + Carboxylic acid in the cytosol. N-Acyl-L-aspartate amidohydrolase (EC 3.5.1.15), encoded by 47715_._157_._peg_._1166.
- H2O + gly-asp-L ⇌ Glycine + L-Aspartate in the cytosol. aminopeptidase (EC 3.4.13.18), encoded by 47715_._157_._peg_._3068 or (47715_._157_._peg_._3079 or 47715_._157_._peg_._343 or 47715_._157_._peg_._781).
- H2O + Gly-Phe ⇌ Glycine + L-Phenylalanine in the cytosol. Gly-Phe aminopeptidase (EC 3.4.11.2), encoded by 47715_._157_._peg_._3068 or (47715_._157_._peg_._3079 or 47715_._157_._peg_._343 or 47715_._157_._peg_._781).
- H2O + L-alanylglycine ⇌ Glycine + L-Alanine in the cytosol. aminopeptidase (EC 3.4.13.18), encoded by 47715_._157_._peg_._3068 or (47715_._157_._peg_._3079 or 47715_._157_._peg_._343 or 47715_._157_._peg_._781).
- H2O + Gly-Tyr ⇌ Glycine + L-Tyrosine in the cytosol. Gly-Try aminopeptidase (EC 3.4.11.2), encoded by 47715_._157_._peg_._3068 or (47715_._157_._peg_._3079 or 47715_._157_._peg_._343 or 47715_._157_._peg_._781).
- H2O + Gly-Gln ⇌ Glycine + L-Glutamine in the cytosol. aminopeptidase (EC 3.4.13.18), encoded by 47715_._157_._peg_._3068 or (47715_._157_._peg_._3079 or 47715_._157_._peg_._343 or 47715_._157_._peg_._781).
- H2O + Gly-Cys ⇌ Glycine + L-Cysteine in the cytosol. Gly-Cys aminopeptidase (EC 3.4.11.2), encoded by 47715_._157_._peg_._3068 or (47715_._157_._peg_._3079 or 47715_._157_._peg_._343 or 47715_._157_._peg_._781).
- H2O + gly-glu-L ⇌ L-Glutamate + Glycine in the cytosol. methionyl aminopeptidase, encoded by 47715_._157_._peg_._3068 or (47715_._157_._peg_._3079 or 47715_._157_._peg_._343 or 47715_._157_._peg_._781).
- ATP + L-Glutamate + 10-Formyltetrahydrofolate → ADP + Phosphate + H+ + 10-Formyl-THF-L-glutamate in the cytosol. 10-Formyltetrahydrofolate:L-glutamate ligase (ADP-forming) (EC 6.3.2.12, 6.3.2.17), encoded by 47715_._157_._peg_._727 and 47715_._157_._peg_._727.
- H2O + ala-L-glu-L ⇌ L-Glutamate + L-Alanine in the cytosol. methionyl aminopeptidase, encoded by 47715_._157_._peg_._3068 or (47715_._157_._peg_._3079 or 47715_._157_._peg_._343 or 47715_._157_._peg_._781).
- 2-Oxoglutarate + 4-Hydroxy-L-glutamate ⇌ L-Glutamate + 4-Hydroxy-2-oxoglutarate in the cytosol. 4-Hydroxy-L-glutamate:2-oxoglutarate aminotransferase (EC 2.6.1.23), encoded by 47715_._157_._peg_._342 or 47715_._157_._peg_._941.
- ATP + L-Glutamate + H+ ⇌ ADP + L-Glutamyl 1-phosphate in the cytosol. ATP:L-glutamate 1-phosphotransferase (EC 2.7.2.13), encoded by 47715_._157_._peg_._2928.
- 41.2914 ATP + 0.00793966 NAD + 0.00793966 NADP + 0.00793966 CoA + 0.00793966 FAD + 0.00793966 Pyridoxal phosphate + 0.00793966 S-Adenosyl-L-methionine + 0.261005 L-Glutamate + 0.00793966 Heme + 0.00793966 Mn2+ + 0.409331 Glycine + 0.00793966 Zn2+ + 0.267561 L-Alanine + 0.0424026 GTP + 0.323695 L-Lysine + 0.148326 L-Aspartate + 0.00793966 GSH + 0.00793966 Sulfate + 0.193398 L-Arginine + 0.0261242 CTP + 0.261005 L-Glutamine + 0.216753 L-Serine + 0.00793966 TPP + 0.00793966 Cu2+ + 0.113498 L-Methionine + 0.0282247 UTP + 0.00793966 Ca2+ + 0.0544956 L-Tryptophan + 0.176189 L-Phenylalanine + 41.257 H+ + 0.11104 L-Tyrosine + 0.056954 L-Cysteine + 0.00793966 Tetrahydrofolate + 0.00793966 Cl- + 0.34746 L-Leucine + 0.0143132 dATP + 0.00793966 Putrescine + 0.0819482 L-Histidine + 0.161028 L-Proline + 0.148326 L-Asparagine + 0.00793966 Co2+ + 0.307716 L-Valine + 0.186842 L-Threonine + 0.00793966 Calomide + 0.00793966 10-Formyltetrahydrofolate + 0.00793966 K+ + 0.00793966 Riboflavin + 0.012561 dGTP + 0.00793966 Mg + 0.00793966 Spermidine + 0.270429 L-Isoleucine + 0.00793966 5-Methyltetrahydrofolate + 0.012561 dCTP + 0.0143132 TTP + 0.00793966 Siroheme + 0.00180606 Bactoprenyl diphosphate + 0.00793966 Fe2+ + 0.00793966 fe3 + 0.00180606 tcam + 0.00793966 ACP + 0.00793966 2-Demethylmenaquinone 8 + 0.00793966 Menaquinone 8 + 0.00858713 phosphatidylethanolamine dioctadecanoyl + 0.00858713 Phosphatidylglycerol dioctadecanoyl + 0.00793966 Ubiquinone-8 + 0.00180606 Peptidoglycan polymer (n subunits) + 0.00180606 glycerol teichoic acid (n=45), linked, unsubstituted + 0.00180606 glycerol teichoic acid (n=45), linked, D-ala substituted + 0.00180606 glycerol teichoic acid (n=45), linked, glucose substituted + 0.00858713 Diisoheptadecanoylphosphatidylethanolamine + 0.00858713 Dianteisoheptadecanoylphosphatidylethanolamine + 0.00858713 Diisoheptadecanoylphosphatidylglycerol + 0.00858713 Dianteisoheptadecanoylphosphatidylglycerol + 0.00180606 Stearoyllipoteichoic acid (n=24), linked, unsubstituted + 0.00180606 Isoheptadecanoyllipoteichoic acid (n=24), linked, unsubstituted + 0.00180606 Anteisoheptadecanoyllipoteichoic acid (n=24), linked, unsubstituted + 0.00180606 Stearoyllipoteichoic acid (n=24), linked, glucose substituted + 0.00180606 Isoheptadecanoyllipoteichoic acid (n=24), linked, glucose substituted + 0.00180606 Anteisoheptadecanoyllipoteichoic acid (n=24), linked, glucose substituted + 0.00180606 Stearoyllipoteichoic acid (n=24), linked, N-acetyl-D-glucosamine + 0.00180606 Isoheptadecanoyllipoteichoic acid (n=24), linked, N-acetyl-D-glucosamine + 0.00180606 Anteisoheptadecanoyllipoteichoic acid (n=24), linked, N-acetyl-D-glucosamine + 0.00180606 Stearoyllipoteichoic acid (n=24), linked, D-alanine substituted + 0.00180606 Isoheptadecanoyllipoteichoic acid (n=24), linked, D-alanine substituted + 0.00180606 Anteisoheptadecanoyllipoteichoic acid (n=24), linked, D-alanine substituted + 0.00858713 Stearoylcardiolipin (B. subtilis) + 0.00858713 Isoheptadecanoylcardiolipin (B. subtilis) + 0.00858713 Anteisoheptadecanoylcardiolipin (B. subtilis) + Protein biosynthesis + DNA replication + RNA transcription → 45.354 H2O + 41.257 ADP + 41.2491 Phosphate + 0.184895 PPi + 0.00793966 Dimethylbenzimidazole + 0.00793966 Cobinamide + Biomass + 0.00793966 apo-ACP + 0.00722423 Peptidoglycan polymer (n-1 subunits) in the cytosol. GramPositiveBiomass auto biomass, no gene assigned.
- Undecaprenyl-diphospho-N-acetylmuramoyl--N-acetylglucosamine-L-ala-D-glu-meso-2-6-diaminopimeloyl-D-ala-D-ala + Peptidoglycan polymer (n-1 subunits) ⇌ Bactoprenyl diphosphate + Peptidoglycan polymer (n subunits) in the cytosol. Peptidoglycan subunit synthesis, encoded by 47715_._157_._peg_._1227 or 47715_._157_._peg_._1730 or 47715_._157_._peg_._469 or 47715_._157_._peg_._936.
- Prenol-45n teichoic acid-alanine substituted + Peptidoglycan polymer (n-1 subunits) → H+ + Undecaprenylphosphate + glycerol teichoic acid (n=45), linked, D-ala substituted in the cytosol. Teichoic acid (D-alanine substituted) export (EC 3.6.3.40), no gene assigned.
- Prenol-45n teichoic acid-glucose substituted + Peptidoglycan polymer (n-1 subunits) → H+ + Undecaprenylphosphate + glycerol teichoic acid (n=45), linked, glucose substituted in the cytosol. Teichoic acid (glucose substituted) export (EC 3.6.3.40), no gene assigned.
- Prenol-45n teichoic acid + Peptidoglycan polymer (n-1 subunits) → H+ + Undecaprenylphosphate + glycerol teichoic acid (n=45), linked, unsubstituted in the cytosol. Teichoic acid (unsubstituted) export (EC 3.6.3.40), no gene assigned.
- H2O + ala-L-Thr-L ⇌ L-Alanine + L-Threonine in the cytosol. methionyl aminopeptidase, encoded by 47715_._157_._peg_._3068 or (47715_._157_._peg_._3079 or 47715_._157_._peg_._343 or 47715_._157_._peg_._781).
- H2O + Ala-Gln ⇌ L-Alanine + L-Glutamine in the cytosol. aminopeptidase (EC 3.4.13.18), encoded by 47715_._157_._peg_._3068 or (47715_._157_._peg_._3079 or 47715_._157_._peg_._343 or 47715_._157_._peg_._781).
- H2O + ala-L-asp-L ⇌ L-Alanine + L-Aspartate in the cytosol. aminopeptidase (EC 3.4.13.18), encoded by 47715_._157_._peg_._3068 or (47715_._157_._peg_._3079 or 47715_._157_._peg_._343 or 47715_._157_._peg_._781).
- H2O + Ala-His ⇌ L-Alanine + L-Histidine in the cytosol. aminopeptidase (EC 3.4.13.18), encoded by 47715_._157_._peg_._3068 or (47715_._157_._peg_._3079 or 47715_._157_._peg_._343 or 47715_._157_._peg_._781).
- H2O + H+ + met-L-ala-L ⇌ L-Alanine + L-Methionine in the cytosol. methionyl aminopeptidase, encoded by 47715_._157_._peg_._3068 or (47715_._157_._peg_._3079 or 47715_._157_._peg_._343 or 47715_._157_._peg_._781).
- H2O + Gly-Met ⇌ Glycine + L-Methionine in the cytosol. aminopeptidase (EC 3.4.13.18), encoded by 47715_._157_._peg_._3068 or (47715_._157_._peg_._3079 or 47715_._157_._peg_._343 or 47715_._157_._peg_._781).
- H2O + Gly-Leu ⇌ Glycine + L-Leucine in the cytosol. Gly-Leu aminopeptidase (EC 3.4.11.2), encoded by 47715_._157_._peg_._3068 or (47715_._157_._peg_._3079 or 47715_._157_._peg_._343 or 47715_._157_._peg_._781).
- H2O + Glycodeoxycholate ⇌ Glycine + Deoxycholate in the cytosol. Glycodeoxycholate amidohydrolase (EC 3.5.1.24), encoded by 47715_._157_._peg_._2769.
- H2O + gly-asn-L ⇌ Glycine + L-Asparagine in the cytosol. methionyl aminopeptidase, encoded by 47715_._157_._peg_._3068 or (47715_._157_._peg_._3079 or 47715_._157_._peg_._343 or 47715_._157_._peg_._781).
- H2O + Taurodeoxycholate ⇌ Taurine + Deoxycholate in the cytosol. Taurodeoxycholate amidohydrolase (EC 3.5.1.24), encoded by 47715_._157_._peg_._2769.
- H2O + H+ + N(alpha)-Benzyloxycarbonyl-L-leucine ⇌ CO2 + L-Leucine + Phenylcarbinol in the cytosol. N(alpha)-Benzyloxycarbonyl-L-leucine urethanehydrolase (EC 3.5.1.64), encoded by 47715_._157_._peg_._1478.
- H2O + 2 NAD + L-Histidinol ⇌ 2 NADH + 3 H+ + L-Histidine in the cytosol. L-Histidinol:NAD+ oxidoreductase (EC 1.1.1.23), encoded by 47715_._157_._peg_._1121.
- ATP + L-Tyrosine + L-Cysteine + 1-deoxy-D-xylulose5-phosphate → H2O + CO2 + PPi + AMP + L-Alanine + 2 H+ + 4-Methyl-5--2-phosphoethyl-thiazole + 4-Hydroxy-benzylalcohol in the cytosol. thiazole phosphate synthesis, encoded by 47715_._157_._peg_._1772.
- H2O + O-Acylcarnitine ⇌ Carboxylic acid + H+ + Carnitine in the cytosol. O-Acylcarnitine acylhydrolase (EC 3.1.1.28), encoded by 47715_._157_._peg_._1690.
- H2O + Acyl-CoA ⇌ CoA + Carboxylic acid + 2 H+ in the cytosol. Acyl-CoA hydrolase (EC 3.1.2.18, 3.1.2.19, 3.1.2.20), encoded by 47715_._157_._peg_._2193.
- 24 UDP-glucose + Palmitoyllipoteichoic acid (n=24), linked, unsubstituted ⇌ 24 UDP + Palmitoyllipoteichoic acid (n=24), linked, glucose substituted in the cytosol. palmitoyl-lipoteichoic acid synthesis (n=24), linked, glucose substituted (EC 2.4.1.52), encoded by 47715_._157_._peg_._2542 or 47715_._157_._peg_._2543 or 47715_._157_._peg_._339 or 47715_._157_._peg_._340.
- ATP + CoA + fa6 → PPi + AMP + fa6coa in the cytosol. FACOAL160(ISO) (EC 6.2.1.3), encoded by 47715_._157_._peg_._1669.
- CoA + 2 H+ + 14-methyl-pentadecanoyl-ACP ⇌ fa6coa + ACP in the cytosol. 14-methyl-pentadecanoyl-ACP:[acyl-carrier-protein] transferase (EC 2.3.1.0), encoded by 47715_._157_._peg_._827.
- CoA + Myristoyl-ACP ⇌ Myristoyl-CoA + ACP in the cytosol. [Acyl-carrier-protein] acetyltransferase, encoded by 47715_._157_._peg_._827.
- CoA + H+ + Octodecanoyl-ACP ⇌ strcoa + ACP in the cytosol. stearyl-ACP:[acyl-carrier-protein] transferase (EC 2.3.1.3), encoded by 47715_._157_._peg_._827.
- CoA + 2 H+ + 13-methyl-tetra-decanoyl-ACP ⇌ fa3coa + ACP in the cytosol. 13-methyl-tetra-decanoyl-ACP:[acyl-carrier-protein] transferase (EC 2.3.1.0), encoded by 47715_._157_._peg_._827.
- 2-Methylbutyryl-CoA + ACP ⇌ CoA + H+ + 2-methylbutyryl-ACP in the cytosol. 2-methylbutanoyl-CoA:[acyl-carrier-protein] transferase (EC 2.3.1.0), encoded by 47715_._157_._peg_._827.
- Malonyl-acyl-carrierprotein- + 2-methylbutyryl-ACP → CO2 + ACP + 4-methyl-3-oxo-hexanoyl-ACP in the cytosol. 4-methyl-3-oxo-hexanoyl-ACP:malonyl-[acyl-carrier-protein] C-acyltransferase (decarboxylating) (EC 2.3.1.0), encoded by 47715_._157_._peg_._825 and 47715_._157_._peg_._830.
- Isobutyryl-CoA + ACP ⇌ CoA + H+ + isobutyryl-ACP in the cytosol. 2-methylpropionyl-CoA:[acyl-carrier-protein] transferase (EC 2.3.1.0), encoded by 47715_._157_._peg_._827.
- Malonyl-acyl-carrierprotein- + isobutyryl-ACP → CO2 + ACP + 4-methyl-3-oxo-pentanoyl-ACP in the cytosol. 2-methylpropionyl-ACP:malonyl-[acyl-carrier-protein] C-acyltransferase (decarboxylating) (EC 2.3.1.0), encoded by 47715_._157_._peg_._825 and 47715_._157_._peg_._830.
- CoA + 2 H+ + 14-methyl-hexa-decanoyl-ACP ⇌ fa12coa + ACP in the cytosol. 14-methyl-hexa-decanoyl-ACP:[acyl-carrier-protein] transferase (EC 2.3.1.0), encoded by 47715_._157_._peg_._827.
- Glycerol-3-phosphate + fa12coa → CoA + 1-anteisoheptadecanoyl-sn-glycerol 3-phosphate in the cytosol. anteisoheptadecanoyl-glycerol-3-phosphate O-acyltransferase (EC 2.3.1.15), no gene assigned.
- fa12coa + 1-anteisoheptadecanoyl-sn-glycerol 3-phosphate → CoA + H+ + 1,2-dianteisoheptadecanoyl-sn-glycerol 3-phosphate in the cytosol. anteisoheptadecanoyl-1-acylglycerol-3-phosphate O-acyltransferase (EC 2.3.1.51), no gene assigned.
- ATP + 1,2-Dianteisoheptadecanoyl-sn-glycerol ⇌ ADP + 1,2-dianteisoheptadecanoyl-sn-glycerol 3-phosphate in the cytosol. anteisoheptadecanoyl-Diacylglycerol kinase (EC 2.7.1.107), encoded by 47715_._157_._peg_._1752.
- CTP + 1,2-dianteisoheptadecanoyl-sn-glycerol 3-phosphate ⇌ PPi + H+ + CDP-1,2-dianteisoheptadecanoylglycerol in the cytosol. anteisoheptadecanoyl-phosphatidate cytidylyltransferase (EC 2.7.7.41), encoded by 47715_._157_._peg_._933.
- Glycerol-3-phosphate + CDP-1,2-dianteisoheptadecanoylglycerol ⇌ CMP + Dianteisoheptadecanoylphosphatidylglycerophosphate in the cytosol. anteisoheptadecanoyl-CDPdiacylglycerol:sn-glycerol-3-phosphate 3-phosphatidyltransferase (EC 2.7.8.5), encoded by 47715_._157_._peg_._1675.
- H2O + Dianteisoheptadecanoylphosphatidylglycerophosphate → Phosphate + H+ + Dianteisoheptadecanoylphosphatidylglycerol in the cytosol. anteisoheptadecanoyl-Phosphatidylglycerophosphate phosphohydrolase (EC 3.1.3.27), no gene assigned.
- 2 Dianteisoheptadecanoylphosphatidylglycerol → Glycerol + Anteisoheptadecanoylcardiolipin (B. subtilis) in the cytosol. anteisoheptadecanoyl-cardiolipin synthase, no gene assigned.
- H2O + Glycerophosphoglycerol ⇌ H+ + Glycerol-3-phosphate + Glycerol in the cytosol. Glycerophosphodiester phosphodiesterase (Glycerophosphoglycerol) (EC 3.1.4.46), encoded by 47715_._157_._peg_._1169 or 47715_._157_._peg_._3122 or 47715_._157_._peg_._888.
- Glycerol-3-phosphate + CDP-1,2-diisopentadecanoylglycerol ⇌ CMP + Diisopentadecanoylphosphatidylglycerophosphate in the cytosol. isopentadecanoyl-CDPdiacylglycerol:sn-glycerol-3-phosphate 3-phosphatidyltransferase (EC 2.7.8.5), encoded by 47715_._157_._peg_._1675.
- Glycerol-3-phosphate + CDP-1,2-dianteisopentadecanoylglycerol ⇌ CMP + Dianteisopentadecanoylphosphatidylglycerophosphate in the cytosol. anteisopentadecanoyl-CDPdiacylglycerol:sn-glycerol-3-phosphate 3-phosphatidyltransferase (EC 2.7.8.5), encoded by 47715_._157_._peg_._1675.
- Glycerol-3-phosphate + CDP-1,2-dihexadecanoylglycerol ⇌ CMP + Phosphatidylglycerophosphate dihexadecanoyl in the cytosol. Phosphatidylglycerol synthase (n-C16:0) (EC 2.7.8.5), encoded by 47715_._157_._peg_._1675.
- Glycerol-3-phosphate + CDP-1,2-dioctadec-11-enoylglycerol ⇌ CMP + Phosphatidylglycerophosphate dioctadec-11-enoyl in the cytosol. Phosphatidylglycerol synthase (n-C18:1) (EC 2.7.8.5), encoded by 47715_._157_._peg_._1675.
- Glycerol-3-phosphate + CDP-1,2-diisohexadecanoylglycerol ⇌ CMP + Diisohexadecanoylphosphatidylglycerophosphate in the cytosol. isohexadecanoyl-CDPdiacylglycerol:sn-glycerol-3-phosphate 3-phosphatidyltransferase (EC 2.7.8.5), encoded by 47715_._157_._peg_._1675.
- Glycerol-3-phosphate + Menaquinone 8 → Glycerone-phosphate + Menaquinol 8 in the cytosol. glycerol-3-phosphate dehydrogenase (menaquinone-8) (EC 1.1.99.5), encoded by 47715_._157_._peg_._2758.
- Glycerol-3-phosphate + CDP-1,2-dioctadecanoylglycerol ⇌ CMP + Phosphatidylglycerophosphate dioctadecanoyl in the cytosol. Phosphatidylglycerol synthase (n-C18:0) (EC 2.7.8.5), encoded by 47715_._157_._peg_._1675.
- Glycerol-3-phosphate + CDP-1,2-ditetradec-7-enoylglycerol ⇌ CMP + Phosphatidylglycerophosphate ditetradec-7-enoyl in the cytosol. Phosphatidylglycerol synthase (n-C14:1) (EC 2.7.8.5), encoded by 47715_._157_._peg_._1675.
- Glycerol-3-phosphate + CDP-1,2-ditetradecanoylglycerol ⇌ CMP + Phosphatidylglycerophosphate ditetradecanoyl in the cytosol. Phosphatidylglycerol synthase (n-C14:0) (EC 2.7.8.5), encoded by 47715_._157_._peg_._1675.
- Glycerol-3-phosphate + CDP-1,2-diisoheptadecanoylglycerol ⇌ CMP + Diisoheptadecanoylphosphatidylglycerophosphate in the cytosol. isoheptadecanoyl-CDPdiacylglycerol:sn-glycerol-3-phosphate 3-phosphatidyltransferase (EC 2.7.8.5), encoded by 47715_._157_._peg_._1675.
- H2O + Diisoheptadecanoylphosphatidylglycerophosphate → Phosphate + H+ + Diisoheptadecanoylphosphatidylglycerol in the cytosol. isoheptadecanoyl-Phosphatidylglycerophosphate phosphohydrolase (EC 3.1.3.27), no gene assigned.
- 2 Diisoheptadecanoylphosphatidylglycerol → Glycerol + Isoheptadecanoylcardiolipin (B. subtilis) in the cytosol. isoheptadecanoyl-cardiolipin synthase, no gene assigned.
- Glycerol-3-phosphate + CDP-1,2-diisotetradecanoylglycerol ⇌ CMP + Diisotetradecanoylphosphatidylglycerophosphate in the cytosol. isotetradecanoyl-CDPdiacylglycerol:sn-glycerol-3-phosphate 3-phosphatidyltransferase (EC 2.7.8.5), encoded by 47715_._157_._peg_._1675.
- Glycerol-3-phosphate + CDP-1,2-didodecanoylglycerol ⇌ CMP + Phosphatidylglycerophosphate didodecanoyl in the cytosol. Phosphatidylglycerol synthase (n-C12:0) (EC 2.7.8.5), encoded by 47715_._157_._peg_._1675.
- Glycerol-3-phosphate + CDP-1,2-dihexadec-9-enoylglycerol ⇌ CMP + Phosphatidylglycerophosphate dihexadec-9-enoyl in the cytosol. Phosphatidylglycerol synthase (n-C16:1) (EC 2.7.8.5), encoded by 47715_._157_._peg_._1675.
- 2 H+ + Glycerol-3-phosphate + ocdca → H2O + 2-octadecanoyl-sn-glycerol 3-phosphate in the cytosol. Lysophospholipase L2 (2-acylglycerophosphotidate, n-C18:0) (EC 3.1.1.5), no gene assigned.
- H+ + ocdca + 2-octadecanoyl-sn-glycerol 3-phosphate → H2O + 1,2-dioctadecanoyl-sn-glycerol 3-phosphate in the cytosol. Phospholipase A1 (phosphatidate, n-C18:0) (periplasm) (EC 3.1.1.32), no gene assigned.
- CTP + 1,2-dioctadecanoyl-sn-glycerol 3-phosphate ⇌ PPi + H+ + CDP-1,2-dioctadecanoylglycerol in the cytosol. CDP-diacylglycerol synthetase (n-C18:0) (EC 2.7.7.41), encoded by 47715_._157_._peg_._933.
- L-Serine + CDP-1,2-dioctadecanoylglycerol → CMP + 2 H+ + phosphatidylserine dioctadecanoyl in the cytosol. Phosphatidylserine syntase (n-C18:0) (EC 2.7.8.8), no gene assigned.
- 2 H+ + phosphatidylserine dioctadecanoyl → CO2 + phosphatidylethanolamine dioctadecanoyl in the cytosol. Phosphatidylserine decarboxylase (n-C18:0) (EC 4.1.1.65), no gene assigned.
- ATP + 1,2-Diacyl-sn-glycerol dioctadecanoyl ⇌ ADP + 1,2-dioctadecanoyl-sn-glycerol 3-phosphate in the cytosol. diacylglycerol kinase (n-C18:0) (EC 2.7.1.107), encoded by 47715_._157_._peg_._1752.
- Glycerol-3-phosphate + fa11coa → CoA + 1-isoheptadecanoyl-sn-glycerol 3-phosphate in the cytosol. isoheptadecanoyl-glycerol-3-phosphate O-acyltransferase (EC 2.3.1.15), no gene assigned.
- fa11coa + 1-isoheptadecanoyl-sn-glycerol 3-phosphate → CoA + H+ + 1,2-diisoheptadecanoyl-sn-glycerol 3-phosphate in the cytosol. isoheptadecanoyl-1-acylglycerol-3-phosphate O-acyltransferase (EC 2.3.1.51), no gene assigned.
- ATP + 1,2-Diisoheptadecanoyl-sn-glycerol ⇌ ADP + 1,2-diisoheptadecanoyl-sn-glycerol 3-phosphate in the cytosol. isoheptadecanoyl-Diacylglycerol kinase (EC 2.7.1.107), encoded by 47715_._157_._peg_._1752.
- CTP + 1,2-diisoheptadecanoyl-sn-glycerol 3-phosphate ⇌ PPi + H+ + CDP-1,2-diisoheptadecanoylglycerol in the cytosol. isoheptadecanoyl-phosphatidate cytidylyltransferase (EC 2.7.7.41), encoded by 47715_._157_._peg_._933.
- L-Serine + CDP-1,2-diisoheptadecanoylglycerol → CMP + 2 H+ + Diisoheptadecanoylphosphatidylserine in the cytosol. isoheptadecanoyl-CDPdiacylglycerol-serine O-phosphatidyltransferase (EC 2.7.8.8), no gene assigned.
- 2 H+ + Diisoheptadecanoylphosphatidylserine → CO2 + Diisoheptadecanoylphosphatidylethanolamine in the cytosol. isoheptadecanoyl-phosphatidylserine decarboxylase (EC 4.1.1.65), no gene assigned.
- L-Serine + CDP-1,2-dianteisoheptadecanoylglycerol → CMP + 2 H+ + Dianteisoheptadecanoylphosphatidylserine in the cytosol. anteisoheptadecanoyl-CDPdiacylglycerol-serine O-phosphatidyltransferase (EC 2.7.8.8), no gene assigned.
- 2 H+ + Dianteisoheptadecanoylphosphatidylserine → CO2 + Dianteisoheptadecanoylphosphatidylethanolamine in the cytosol. anteisoheptadecanoyl-phosphatidylserine decarboxylase (EC 4.1.1.65), no gene assigned.
- CoA + 2 H+ + 12-methyl-tetra-decanoyl-ACP ⇌ fa4coa + ACP in the cytosol. 12-methyl-tetra-decanoyl-ACP:[acyl-carrier-protein] transferase (EC 2.3.1.0), encoded by 47715_._157_._peg_._827.
- CoA + 2 H+ + 12-methyl-tridecanoyl-ACP ⇌ fa1coa + ACP in the cytosol. 12-methyl-tridecanoyl-ACP:[acyl-carrier-protein] transferase (EC 2.3.1.0), encoded by 47715_._157_._peg_._827.
- CoA + 2 H+ + 15-methyl-hexa-decanoyl-ACP ⇌ fa11coa + ACP in the cytosol. 15-methyl-hexa-decanoyl-ACP:[acyl-carrier-protein] transferase (EC 2.3.1.0), encoded by 47715_._157_._peg_._827.
- Isovaleryl-CoA + ACP ⇌ CoA + H+ + isovaleryl-ACP in the cytosol. 3-methylbutanoyl-CoA:[acyl-carrier-protein] transferase (EC 2.3.1.0), encoded by 47715_._157_._peg_._827.
- Malonyl-acyl-carrierprotein- + isovaleryl-ACP → CO2 + ACP + 5-methyl-3-oxo-hexanoyl-ACP in the cytosol. 3-methylbutanoyl-ACP:malonyl-[acyl-carrier-protein] C-acyltransferase (decarboxylating) (EC 2.3.1.0), encoded by 47715_._157_._peg_._825 and 47715_._157_._peg_._830.
- NADPH + H+ + 5-methyl-3-oxo-hexanoyl-ACP → NADP + 5-methyl-3-hydroxy-hexanoyl-ACP in the cytosol. 5-methyl-3-oxo-hexanoyl-ACP:NADP+ oxidoreductase (EC 1.1.1.0), no gene assigned.
- 5-methyl-3-hydroxy-hexanoyl-ACP → H2O + 5-methyl-trans-hex-2-enoyl-ACP in the cytosol. 5-methyl-3-hydroxy-hexanoyl-ACP hydro-lyase (EC 4.2.1.0), no gene assigned.
- NADH + H+ + 5-methyl-trans-hex-2-enoyl-ACP → NAD + 5-methyl-hexanoyl-ACP in the cytosol. 5-methyl-trans-hex-2-enoyl-ACP:NAD+ oxidoreductase (A-specific) (EC 1.3.1.0), no gene assigned.
- Malonyl-acyl-carrierprotein- + 5-methyl-hexanoyl-ACP → CO2 + ACP + 7-methyl-3-oxo-octanoyl-ACP in the cytosol. 5-methyl-hexanoyl-ACP:malonyl-[acyl-carrier-protein] C-acyltransferase (decarboxylating) (EC 2.3.1.0), encoded by 47715_._157_._peg_._825 and 47715_._157_._peg_._830.
- NADPH + H+ + 7-methyl-3-oxo-octanoyl-ACP → NADP + 7-methyl-3-hydroxy-octanoyl-ACP in the cytosol. 7-methyl-3-oxo-octanoyl-ACP:NADP+ oxidoreductase (EC 1.1.1.0), no gene assigned.
- 7-methyl-3-hydroxy-octanoyl-ACP → H2O + 7-methyl-trans-oct-2-enoyl-ACP in the cytosol. 7-methyl-3-hydroxy-octanoyl-ACP hydro-lyase (EC 4.2.1.0), no gene assigned.
- NADH + H+ + 7-methyl-trans-oct-2-enoyl-ACP → NAD + 7-methyl-octanoyl-ACP in the cytosol. 7-methyl-trans-oct-2-enoyl-ACP:NAD+ oxidoreductase (A-specific) (EC 1.3.1.0), no gene assigned.
- Malonyl-acyl-carrierprotein- + 7-methyl-octanoyl-ACP → CO2 + ACP + 9-methyl-3-oxo-decanoyl-ACP in the cytosol. 7-methyl-octanoyl-ACP:malonyl-[acyl-carrier-protein] C-acyltransferase (decarboxylating) (EC 2.3.1.0), encoded by 47715_._157_._peg_._825 and 47715_._157_._peg_._830.
- NADPH + H+ + 9-methyl-3-oxo-decanoyl-ACP → NADP + 9-methyl-3-hydroxy-decanoyl-ACP in the cytosol. 9-methyl-3-oxo-decanoyl-ACP:NADP+ oxidoreductase (EC 1.1.1.0), no gene assigned.
- 9-methyl-3-hydroxy-decanoyl-ACP → H2O + 9-methyl-trans-dec-2-enoyl-ACP in the cytosol. 9-methyl-3-hydroxy-decanoyl-ACP hydro-lyase (EC 4.2.1.0), no gene assigned.
- NADH + H+ + 9-methyl-trans-dec-2-enoyl-ACP → NAD + 9-methyl-decanoyl-ACP in the cytosol. 9-methyl-trans-dec-2-enoyl-ACP:NAD+ oxidoreductase (A-specific) (EC 1.3.1.0), no gene assigned.
- Malonyl-acyl-carrierprotein- + 9-methyl-decanoyl-ACP → CO2 + ACP + 11-methyl-3-oxo-dodecanoyl-ACP in the cytosol. 9-methyl-decanoyl-ACP:malonyl-[acyl-carrier-protein] C-acyltransferase (decarboxylating) (EC 2.3.1.0), encoded by 47715_._157_._peg_._825 and 47715_._157_._peg_._830.
- NADPH + H+ + 11-methyl-3-oxo-dodecanoyl-ACP → NADP + 11-methyl-3-hydroxy-dodecanoyl-ACP in the cytosol. 11-methyl-3-oxo-dodecanoyl-ACP:NADP+ oxidoreductase (EC 1.1.1.0), no gene assigned.
- 11-methyl-3-hydroxy-dodecanoyl-ACP → H2O + 11-methyl-trans-dodec-2-enoyl-ACP in the cytosol. 11-methyl-3-hydroxy-dodecanoyl-ACP hydro-lyase (EC 4.2.1.0), no gene assigned.
- NADH + H+ + 11-methyl-trans-dodec-2-enoyl-ACP → NAD + 11-methyl-dodecanoyl-ACP in the cytosol. 11-methyl-trans-dodec-2-enoyl-ACP:NAD+ oxidoreductase (A-specific) (EC 1.3.1.0), no gene assigned.
- Malonyl-acyl-carrierprotein- + 11-methyl-dodecanoyl-ACP → CO2 + ACP + 13-methyl-3-oxo-tetra-decanoyl-ACP in the cytosol. 11-methyl-dodecanoyl-ACP:malonyl-[acyl-carrier-protein] C-acyltransferase (decarboxylating) (EC 2.3.1.0), encoded by 47715_._157_._peg_._825 and 47715_._157_._peg_._830.
- NADPH + H+ + 13-methyl-3-oxo-tetra-decanoyl-ACP → NADP + 13-methyl-3-hydroxy-tetra-decanoyl-ACP in the cytosol. 13-methyl-3-oxo-tetra-decanoyl-ACP:NADP+ oxidoreductase (EC 1.1.1.0), no gene assigned.
- 13-methyl-3-hydroxy-tetra-decanoyl-ACP → H2O + 13-methyl-trans-tetra-dec-2-enoyl-ACP in the cytosol. 13-methyl-3-hydroxy-tetra-decanoyl-ACP hydro-lyase (EC 4.2.1.0), no gene assigned.
- NADH + H+ + 13-methyl-trans-tetra-dec-2-enoyl-ACP → NAD + 13-methyl-tetra-decanoyl-ACP in the cytosol. 13-methyl-trans-tetra-dec-2-enoyl-ACP:NAD+ oxidoreductase (A-specific) (EC 1.3.1.0), no gene assigned.
- Malonyl-acyl-carrierprotein- + 13-methyl-tetra-decanoyl-ACP → CO2 + ACP + 15-methyl-3-oxo-hexa-decanoyl-ACP in the cytosol. 13-methyl-tetra-decanoyl-ACP:malonyl-[acyl-carrier-protein] C-acyltransferase (decarboxylating) (EC 2.3.1.0), encoded by 47715_._157_._peg_._825 and 47715_._157_._peg_._830.
- NADPH + H+ + 15-methyl-3-oxo-hexa-decanoyl-ACP → NADP + 15-methyl-3-hydroxy-hexa-decanoyl-ACP in the cytosol. 15-methyl-3-oxo-hexa-decanoyl-ACP:NADP+ oxidoreductase (EC 1.1.1.0), no gene assigned.
- 15-methyl-3-hydroxy-hexa-decanoyl-ACP → H2O + 15-methyl-trans-hexa-dec-2-enoyl-ACP in the cytosol. 15-methyl-3-hydroxy-hexa-decanoyl-ACP hydro-lyase (EC 4.2.1.0), no gene assigned.
- NADH + H+ + 15-methyl-trans-hexa-dec-2-enoyl-ACP → NAD + 15-methyl-hexa-decanoyl-ACP in the cytosol. 15-methyl-trans-hexa-dec-2-enoyl-ACP:NAD+ oxidoreductase (A-specific) (EC 1.3.1.0), no gene assigned.
- NADPH + H+ + 4-methyl-3-oxo-hexanoyl-ACP → NADP + 4-methyl-3-hydroxy-hexanoyl-ACP in the cytosol. 4-methyl-3-oxo-hexanoyl-ACP:NADP+ oxidoreductase (EC 1.1.1.0), no gene assigned.
- 4-methyl-3-hydroxy-hexanoyl-ACP → H2O + 4-methyl-trans-hex-2-enoyl-ACP in the cytosol. 4-methyl-3-hydroxy-hexanoyl-ACP hydro-lyase (EC 4.2.1.0), no gene assigned.
- NADH + H+ + 4-methyl-trans-hex-2-enoyl-ACP → NAD + 4-methyl-hexanoyl-ACP in the cytosol. 4-methyl-trans-hex-2-enoyl-ACP:NAD+ oxidoreductase (A-specific) (EC 1.3.1.0), no gene assigned.
- Malonyl-acyl-carrierprotein- + 4-methyl-hexanoyl-ACP → CO2 + ACP + 6-methyl-3-oxo-octanoyl-ACP in the cytosol. 4-methyl-hexanoyl-ACP:malonyl-[acyl-carrier-protein] C-acyltransferase (decarboxylating) (EC 2.3.1.0), encoded by 47715_._157_._peg_._825 and 47715_._157_._peg_._830.
- NADPH + H+ + 6-methyl-3-oxo-octanoyl-ACP → NADP + 6-methyl-3-hydroxy-octanoyl-ACP in the cytosol. 6-methyl-3-oxo-octanoyl-ACP:NADP+ oxidoreductase (EC 1.1.1.0), no gene assigned.
- 6-methyl-3-hydroxy-octanoyl-ACP → H2O + 6-methyl-trans-oct-2-enoyl-ACP in the cytosol. 6-methyl-3-hydroxy-octanoyl-ACP hydro-lyase (EC 4.2.1.0), no gene assigned.
- NADH + H+ + 6-methyl-trans-oct-2-enoyl-ACP → NAD + 6-methyl-octanoyl-ACP in the cytosol. 6-methyl-trans-oct-2-enoyl-ACP:NAD+ oxidoreductase (A-specific) (EC 1.3.1.0), no gene assigned.
- Malonyl-acyl-carrierprotein- + 6-methyl-octanoyl-ACP → CO2 + ACP + 8-methyl-3-oxo-decanoyl-ACP in the cytosol. 6-methyl-octanoyl-ACP:malonyl-[acyl-carrier-protein] C-acyltransferase (decarboxylating) (EC 2.3.1.0), encoded by 47715_._157_._peg_._825 and 47715_._157_._peg_._830.
- NADPH + H+ + 8-methyl-3-oxo-decanoyl-ACP → NADP + 8-methyl-3-hydroxy-decanoyl-ACP in the cytosol. 8-methyl-3-oxo-decanoyl-ACP:NADP+ oxidoreductase (EC 1.1.1.0), no gene assigned.
- 8-methyl-3-hydroxy-decanoyl-ACP → H2O + 8-methyl-trans-dec-2-enoyl-ACP in the cytosol. 8-methyl-3-hydroxy-decanoyl-ACP hydro-lyase (EC 4.2.1.0), no gene assigned.
- NADH + H+ + 8-methyl-trans-dec-2-enoyl-ACP → NAD + 8-methyl-decanoyl-ACP in the cytosol. 8-methyl-trans-dec-2-enoyl-ACP:NAD+ oxidoreductase (A-specific) (EC 1.3.1.0), no gene assigned.
- Malonyl-acyl-carrierprotein- + 8-methyl-decanoyl-ACP → CO2 + ACP + 10-methyl-3-oxo-dodecanoyl-ACP in the cytosol. 8-methyl-decanoyl-ACP:malonyl-[acyl-carrier-protein] C-acyltransferase (decarboxylating) (EC 2.3.1.0), encoded by 47715_._157_._peg_._825 and 47715_._157_._peg_._830.
- NADPH + H+ + 10-methyl-3-oxo-dodecanoyl-ACP → NADP + 10-methyl-3-hydroxy-dodecanoyl-ACP in the cytosol. 10-methyl-3-oxo-dodecanoyl-ACP:NADP+ oxidoreductase (EC 1.1.1.0), no gene assigned.
- 10-methyl-3-hydroxy-dodecanoyl-ACP → H2O + 10-methyl-trans-dodec-2-enoyl-ACP in the cytosol. 10-methyl-3-hydroxy-dodecanoyl-ACP hydro-lyase (EC 4.2.1.0), no gene assigned.
- NADH + H+ + 10-methyl-trans-dodec-2-enoyl-ACP → NAD + 10-methyl-dodecanoyl-ACP in the cytosol. 10-methyl-trans-dodec-2-enoyl-ACP:NAD+ oxidoreductase (A-specific) (EC 1.3.1.0), no gene assigned.
- Malonyl-acyl-carrierprotein- + 10-methyl-dodecanoyl-ACP → CO2 + ACP + 12-methyl-3-oxo-tetra-decanoyl-ACP in the cytosol. 10-methyl-dodecanoyl-ACP:malonyl-[acyl-carrier-protein] C-acyltransferase (decarboxylating) (EC 2.3.1.0), encoded by 47715_._157_._peg_._825 and 47715_._157_._peg_._830.
- NADPH + H+ + 12-methyl-3-oxo-tetra-decanoyl-ACP → NADP + 12-methyl-3-hydroxy-tetra-decanoyl-ACP in the cytosol. 12-methyl-3-oxo-tetra-decanoyl-ACP:NADP+ oxidoreductase (EC 1.1.1.0), no gene assigned.
- 12-methyl-3-hydroxy-tetra-decanoyl-ACP → H2O + 12-methyl-trans-tetra-dec-2-enoyl-ACP in the cytosol. 12-methyl-3-hydroxy-tetra-decanoyl-ACP hydro-lyase (EC 4.2.1.0), no gene assigned.
- NADH + H+ + 12-methyl-trans-tetra-dec-2-enoyl-ACP → NAD + 12-methyl-tetra-decanoyl-ACP in the cytosol. 12-methyl-trans-tetra-dec-2-enoyl-ACP:NAD+ oxidoreductase (A-specific) (EC 1.3.1.0), no gene assigned.
- Malonyl-acyl-carrierprotein- + 12-methyl-tetra-decanoyl-ACP → CO2 + ACP + 14-methyl-3-oxo-hexa-decanoyl-ACP in the cytosol. 12-methyl-tetra-decanoyl-ACP:malonyl-[acyl-carrier-protein] C-acyltransferase (decarboxylating) (EC 2.3.1.0), encoded by 47715_._157_._peg_._825 and 47715_._157_._peg_._830.
- NADPH + H+ + 14-methyl-3-oxo-hexa-decanoyl-ACP → NADP + 14-methyl-3-hydroxy-hexa-decanoyl-ACP in the cytosol. 14-methyl-3-oxo-hexa-decanoyl-ACP:NADP+ oxidoreductase (EC 1.1.1.0), no gene assigned.
- 14-methyl-3-hydroxy-hexa-decanoyl-ACP → H2O + 14-methyl-trans-hexa-dec-2-enoyl-ACP in the cytosol. 14-methyl-3-hydroxy-hexa-decanoyl-ACP hydro-lyase (EC 4.2.1.0), no gene assigned.
- NADH + H+ + 14-methyl-trans-hexa-dec-2-enoyl-ACP → NAD + 14-methyl-hexa-decanoyl-ACP in the cytosol. 14-methyl-trans-hexa-dec-2-enoyl-ACP:NAD+ oxidoreductase (A-specific) (EC 1.3.1.0), no gene assigned.
- → DNA replication in the cytosol. DNA replication, encoded by (47715_._157_._peg_._1185 or 47715_._157_._peg_._780) and (47715_._157_._peg_._1199 or 47715_._157_._peg_._2426) and (47715_._157_._peg_._1788 or 47715_._157_._peg_._1789 or 47715_._157_._peg_._1790) and (47715_._157_._peg_._1846 or 47715_._157_._peg_._1847) and (47715_._157_._peg_._276 or 47715_._157_._peg_._278 or 47715_._157_._peg_._282) and (47715_._157_._peg_._707 or 47715_._157_._peg_._708) and (47715_._157_._peg_._991 or 47715_._157_._peg_._992) and 47715_._157_._peg_._1186 and 47715_._157_._peg_._1536 and 47715_._157_._peg_._1780 and 47715_._157_._peg_._1781 and 47715_._157_._peg_._1807 and 47715_._157_._peg_._1853 and 47715_._157_._peg_._2588 and 47715_._157_._peg_._283 and 47715_._157_._peg_._284 and 47715_._157_._peg_._288 and 47715_._157_._peg_._289 and 47715_._157_._peg_._772.
- ATP + Guanidinoethyl methyl phosphate ⇌ ADP + H+ + N'-Phosphoguanidinoethyl methyl phosphate in the cytosol. ATP:guanidinoethyyl-methyl-phosphate phosphotransferase (EC 2.7.3.7), encoded by 47715_._157_._peg_._41.
- ATP + H+ + ribose-5-phosphate ⇌ ADP + Ribose 1,5-bisphosphate in the cytosol. ATP:D-ribose-5-phosphate 1-phosphotransferase (EC 2.7.1.18), encoded by 47715_._157_._peg_._2164.
- 24 UDP-glucose + Isopentadecanoyllipoteichoic acid (n=24), linked, unsubstituted ⇌ 24 UDP + Isopentadecanoyllipoteichoic acid (n=24), linked, glucose substituted in the cytosol. isopentadecanoyl-lipoteichoic acid synthesis (n=24), linked, glucose substituted (EC 2.4.1.52), encoded by 47715_._157_._peg_._2542 or 47715_._157_._peg_._2543 or 47715_._157_._peg_._339 or 47715_._157_._peg_._340.
- CMP-N-acetylneuraminate + GT1a ⇌ CMP + H+ + GQ1 in the cytosol. rxn03463 (EC 2.4.99.8), encoded by 47715_._157_._peg_._2632.
- Neu5Ac + GT1b ⇌ H2O + GQ1 in the cytosol. Acylneuraminyl hydrolase (EC 3.2.1.18), encoded by 47715_._157_._peg_._2679.
- H2O + LACT ⇌ D-Glucose + Galactose in the cytosol. Lactose galactohydrolase (EC 3.2.1.108, 3.2.1.23), encoded by 47715_._157_._peg_._332 or 47715_._157_._peg_._332.
- H2O + Maltopentaose ⇌ D-Glucose + Maltotetraose in the cytosol. Maltodextrin glucosidase (maltopentaose), encoded by 47715_._157_._peg_._3009.
- 2 H+ + 2 Glucose-1-phosphate ⇌ D-Glucose + D-glucose-1,6-biphosphate in the cytosol. D-Glucose-1-phosphate:D-glucose-1-phosphate 6-phosphotransferase (EC 2.7.1.41), encoded by 47715_._157_._peg_._115 or 47715_._157_._peg_._3024.
- H2O + Maltohexaose ⇌ D-Glucose + Maltopentaose in the cytosol. Maltodextrin glucosidase (maltohexaose), encoded by 47715_._157_._peg_._3009.
- H2O + Maltotetraose ⇌ D-Glucose + Amylotriose in the cytosol. Maltodextrin glucosidase (maltotetraose), encoded by 47715_._157_._peg_._3009.
- D-Glucose ⇌ D-Fructose in the cytosol. D-glucose aldose-ketose-isomerase (EC 5.3.1.5), encoded by 47715_._157_._peg_._1001 or 47715_._157_._peg_._1741.
- H2O + Maltoheptaose ⇌ D-Glucose + Maltohexaose in the cytosol. Maltodextrin glucosidase (maltoheptaose), encoded by 47715_._157_._peg_._3009.
- H2O + alpha-Methyl-D-glucoside ⇌ D-Glucose + Methanol in the cytosol. beta-glucosidase (methyl-alpha-D-glucoside) (EC 3.2.1.21), encoded by 47715_._157_._peg_._2679.
- H2O + beta-Methylglucoside ⇌ D-Glucose + Methanol in the cytosol. beta-glucosidase (EC 3.2.1.21), encoded by 47715_._157_._peg_._2679.
- H2O + GA1 ⇌ Galactose + GA2 in the cytosol. Gal-beta1->3GalNAc-beta1->4Gal-beta1->4Glc-beta1->1'Cer galactohydrolase (EC 3.2.1.23), encoded by 47715_._157_._peg_._332.
- H2O + GM2 ⇌ Neu5Ac + GA2 in the cytosol. rxn06752 (EC 3.2.1.18), encoded by 47715_._157_._peg_._2679.